# Metabolic pathways - Pseudomonas cichorii (part 5 of 5)
KEGG pathway pci01100
Organism: Pseudomonas cichorii (Prokaryotes > Bacteria > other Gammaproteobacteria > Pseudomonas)
Derived from the reference map by orthology, which does not show that the pathway is active here.
Only part of this genome's gene assignments is listed here.

[Further reactions]
* 4-Hydroxybenzoyl-CoA <=> 4-Hydroxybenzoate. 4-Hydroxybenzoyl-CoA + H2O <=> 4-Hydroxybenzoate + CoA (R01301, EC 3.1.2.23). Catalysed by 4-hydroxybenzoyl-CoA thioesterase: PCH70_13190.
* 3-Hydroxyanthranilate <=> Cinnavalininate. 2 3-Hydroxyanthranilate + 4 Oxygen <=> Cinnavalininate + 2 Superoxide + 2 Hydrogen peroxide + 2 H+ (R02670, EC 1.11.1.6). Catalysed by catalase: PCH70_00470, PCH70_32530, PCH70_45500.
* Nicotinate D-ribonucleotide <=> Deamino-NAD+. Deamino-NAD+ + H2O <=> AMP + Nicotinate D-ribonucleotide (R03004, EC 3.6.1.22, 3.6.1.9). Catalysed by NAD+ diphosphatase: PCH70_22330; nucleoside triphosphate diphosphatase: PCH70_38100.
* Nicotinate D-ribonucleotide <=> Nicotinate D-ribonucleoside. Nicotinate D-ribonucleotide + H2O <=> Nicotinate D-ribonucleoside + Orthophosphate (R03346, EC 3.1.3.5). Catalysed by 5'-nucleotidase: PCH70_30150; 5'/3'-nucleotidase: PCH70_12760.
* dGDP <=> dGTP. dGTP + Pyruvate <=> dGDP + Phosphoenolpyruvate (R01858, EC 2.7.1.40). Catalysed by pyruvate kinase: PCH70_41420.
* dGDP <=> dGMP. ATP + dGMP <=> ADP + dGDP (R02090, EC 2.7.4.8). Catalysed by guanylate kinase: PCH70_01140.
* 4-Methyl-2-oxopentanoate <=> L-Leucine. L-Leucine + H2O + NAD+ <=> 4-Methyl-2-oxopentanoate + Ammonia + NADH + H+ (R01088, EC 1.4.1.9). Catalysed by leucine dehydrogenase: PCH70_09510.
* Links Enzyme N6-(lipoyl)lysine + 4-Methyl-2-oxopentanoate and [Dihydrolipoyllysine-residue (2-methylpropanoyl)transferase] S-(3-methylbutanoyl)dihydrolipoyllysine. 4-Methyl-2-oxopentanoate + Enzyme N6-(lipoyl)lysine <=> [Dihydrolipoyllysine-residue (2-methylpropanoyl)transferase] S-(3-methylbutanoyl)dihydrolipoyllysine + CO2 (R01702, EC 1.2.4.4). Catalysed by 2-oxoisovalerate dehydrogenase E1 component subunit alpha: PCH70_09520; 2-oxoisovalerate dehydrogenase E1 component subunit beta: PCH70_09530.
* GDP-D-mannuronate <=> (beta-D-Mannuronate)n. GDP-D-mannuronate + (beta-D-Mannuronate)n <=> (beta-D-Mannuronate)n + GDP (R08692, EC 2.4.1.33). Catalysed by mannuronan synthase: PCH70_10110.
* Ascorbate <=> Dehydroascorbate. Oxygen + 2 Ascorbate <=> 2 Dehydroascorbate + 2 H2O (R00068, EC 1.10.3.3). Catalysed by L-ascorbate oxidase: PCH70_42250.
* Indole <=> L-Tryptophan. L-Serine + Indole <=> L-Tryptophan + H2O (R00674, EC 4.2.1.20). Catalysed by tryptophan synthase alpha chain: PCH70_00810; tryptophan synthase beta chain: PCH70_00800.
* 3-Dehydroshikimate <=> Shikimate. Shikimate + PQQ <=> 3-Dehydroshikimate + PQQH2 (R02415, EC 1.1.5.8). Catalysed by quinate dehydrogenase (quinone): PCH70_28560.
* 3-Dehydroshikimate <=> Shikimate. Shikimate + NAD+ <=> 3-Dehydroshikimate + NADH + H+ (R06847, EC 1.1.1.24). Catalysed by quinate/shikimate dehydrogenase (NAD+): PCH70_29500.
* D-Gluconic acid <=> D-Glucono-1,5-lactone. D-Glucono-1,5-lactone + H2O <=> D-Gluconic acid (R01519, EC 3.1.1.17). Catalysed by gluconolactonase: PCH70_25810.
* D-Gluconic acid <=> 6-Phospho-D-gluconate. ATP + D-Gluconic acid <=> ADP + 6-Phospho-D-gluconate (R01737, EC 2.7.1.12). Catalysed by gluconokinase: PCH70_32300.
* Tryptamine <=> Indole-3-acetaldehyde. Tryptamine + H2O + Oxygen <=> Indole-3-acetaldehyde + Ammonia + Hydrogen peroxide (R02173, EC 1.4.3.4). Catalysed by monoamine oxidase: PCH70_36170, PCH70_47670.
* Thymine <=> Thymidine. Thymidine + Orthophosphate <=> Thymine + 2-Deoxy-D-ribose 1-phosphate (R01570, EC 2.4.2.2). Catalysed by purine/pyrimidine-nucleoside phosphorylase: PCH70_16800.
* dTTP <=> dTMP. dTTP + H2O <=> dTMP + Diphosphate (R11323, EC 3.6.1.9). Catalysed by nucleoside triphosphate diphosphatase: PCH70_38100.
* dTMP <=> Thymine. dTMP + H2O <=> Thymine + 2-Deoxy-D-ribose 1-phosphate (R12956, EC 3.2.2.10). Catalysed by pyrimidine/purine-5'-nucleotide nucleosidase: PCH70_33940.
* Thymidine <=> dTMP. dTMP + H2O <=> Thymidine + Orthophosphate (R01569, EC 3.1.3.5). Catalysed by 5'-nucleotidase: PCH70_30150; 5'/3'-nucleotidase: PCH70_12760.
* 7,8-Diaminononanoate <=> 8-Amino-7-(carboxyamino)nonanoate. 7,8-Diaminononanoate + CO2 <=> 8-Amino-7-(carboxyamino)nonanoate (R12933, EC 6.3.3.3). Catalysed by dethiobiotin synthetase: PCH70_47390.
* 3-Oxopimeloyl-CoA <=> Glutaryl-CoA. 3-Oxopimeloyl-CoA + CoA <=> Glutaryl-CoA + Acetyl-CoA (R05586, EC 2.3.1.16). Catalysed by acetyl-CoA acyltransferase: PCH70_31870.
* (S)-Allantoin <=> (R)(-)-Allantoin (R03925, EC 5.1.99.3). Catalysed by allantoin racemase: PCH70_35100.
* (S)-Ureidoglycolate <=> Urea. (S)-Ureidoglycolate <=> Glyoxylate + Urea (R00776, EC 4.3.2.3). Catalysed by ureidoglycolate lyase: PCH70_15940.
* Urea-1-carboxylate <=> CO2. Urea-1-carboxylate + H2O <=> 2 CO2 + 2 Ammonia (R00005, EC 3.5.1.54). Catalysed by allophanate hydrolase: PCH70_40860.
* Urea <=> HCO3-. Urea + 2 H2O <=> HCO3- + 2 Ammonia (R13420, EC 3.5.1.5). Catalysed by urease subunit alpha: PCH70_47050; urease subunit beta: PCH70_47040; urease subunit gamma: PCH70_47010.
* Maltose <=> D-Glucose. Amylose + n D-Glucose <=> n Maltose (R05196, EC 2.4.1.25). Catalysed by 4-alpha-glucanotransferase: PCH70_22770.
* Tetrahydrobiopterin <=> 4a-Hydroxytetrahydrobiopterin. L-Phenylalanine + Tetrahydrobiopterin + Oxygen <=> L-Tyrosine + 4a-Hydroxytetrahydrobiopterin (R07211, EC 1.14.16.1). Catalysed by phenylalanine-4-hydroxylase: PCH70_13450.
* Naringenin <=> Naringenin 7-O-beta-D-glucoside. Naringenin 7-O-beta-D-glucoside + H2O <=> Naringenin + beta-D-Glucose (R13081, EC 3.2.1.21). Catalysed by beta-glucosidase: PCH70_19390, PCH70_26710, PCH70_41030.
* Tyramine <=> 4-Hydroxyphenylacetaldehyde. Tyramine + H2O + Oxygen <=> 4-Hydroxyphenylacetaldehyde + Ammonia + Hydrogen peroxide (R02382, EC 1.4.3.4). Catalysed by monoamine oxidase: PCH70_36170, PCH70_47670.
* (S)-4-Hydroxymandelonitrile <=> Dhurrin. Dhurrin + H2O <=> (S)-4-Hydroxymandelonitrile + beta-D-Glucose (R10035, EC 3.2.1.21). Catalysed by beta-glucosidase: PCH70_19390, PCH70_26710, PCH70_41030.
* Reduced FMN <=> FMN. Reduced FMN + NADP+ <=> FMN + NADPH + H+ (R05706, EC 1.5.1.38). Catalysed by FMN reductase: PCH70_17860.
* Reduced FMN <=> Dimethylbenzimidazole. Reduced FMN + Oxygen <=> Dimethylbenzimidazole + D-Erythrose 4-phosphate + H2O (R09083, EC 1.13.11.79). Catalysed by 5,6-dimethylbenzimidazole synthase: PCH70_37930.
* Reduced FMN <=> Prenylated FMNH2. Dimethylallyl phosphate + Reduced FMN <=> Prenylated FMNH2 + Orthophosphate (R11225, EC 2.5.1.129). Catalysed by flavin prenyltransferase: PCH70_44900.
* S-(Hydroxymethyl)glutathione <=> S-Formylglutathione. S-(Hydroxymethyl)glutathione + NAD+ <=> S-Formylglutathione + NADH + H+ (R06983, EC 1.1.1.284). Catalysed by S-(hydroxymethyl)glutathione dehydrogenase / alcohol dehydrogenase: PCH70_12720.
* Methylamine <=> N-Methyl-L-glutamate. Methylamine + L-Glutamate <=> Ammonia + N-Methyl-L-glutamate (R01586, EC 2.1.1.21). Catalysed by methylamine---glutamate N-methyltransferase subunit B: PCH70_23260.
* D-Galacturonate <=> D-Galactaro-1,5-lactone. D-Galacturonate + NAD+ <=> D-Galactaro-1,5-lactone + NADH + H+ (R10841, EC 1.1.1.203). Catalysed by uronate dehydrogenase: PCH70_01290.
* Molybdoenzyme molybdenum cofactor <=> Cytidylyl molybdenum cofactor. Molybdoenzyme molybdenum cofactor + CTP <=> Cytidylyl molybdenum cofactor + Diphosphate (R11582, EC 2.7.7.76). Catalysed by molybdenum cofactor cytidylyltransferase: PCH70_20950.
* Dopamine <=> 3,4-Dihydroxyphenylacetaldehyde. Dopamine + H2O + Oxygen <=> 3,4-Dihydroxyphenylacetaldehyde + Ammonia + Hydrogen peroxide (R04300, EC 1.4.3.4). Catalysed by monoamine oxidase: PCH70_36170, PCH70_47670.
* 3-Methoxytyramine <=> 3-Methoxy-4-hydroxyphenylacetaldehyde. 3-Methoxytyramine + H2O + Oxygen <=> 3-Methoxy-4-hydroxyphenylacetaldehyde + Hydrogen peroxide + Ammonia (R04890, EC 1.4.3.4). Catalysed by monoamine oxidase: PCH70_36170, PCH70_47670.
* 5-Oxoproline <=> L-Glutamate. ATP + 5-Oxoproline + 2 H2O <=> ADP + Orthophosphate + L-Glutamate (R00251, EC 3.5.2.9). Catalysed by 5-oxoprolinase (ATP-hydrolysing) subunit C: PCH70_28350.
* Propanoate <=> Propanoyl-CoA. ATP + Propanoate + CoA <=> AMP + Diphosphate + Propanoyl-CoA (R00925, EC 6.2.1.1). Catalysed by acetyl-CoA synthetase: PCH70_07980, PCH70_13460.
* myo-Inositol 4-phosphate <=> myo-Inositol. myo-Inositol 4-phosphate + H2O <=> myo-Inositol + Orthophosphate (R01186, EC 3.1.3.25). Catalysed by myo-inositol-1(or 4)-monophosphatase: PCH70_11280.
* 4-Aminobutyraldehyde <=> 4-Aminobutanoate. 4-Aminobutyraldehyde + NADP+ + H2O <=> 4-Aminobutanoate + NADPH + H+ (R01986, EC 1.2.1.3). Catalysed by aldehyde dehydrogenase (NAD+): PCH70_14200, PCH70_49560.
* 4-Aminobutyraldehyde <=> 4-Aminobutanoate. 4-Aminobutyraldehyde + NAD+ + H2O <=> 4-Aminobutanoate + NADH + H+ (R02549, EC 1.2.1.3). Catalysed by aldehyde dehydrogenase (NAD+): PCH70_14200, PCH70_49560.
* L-Noradrenaline <=> 3,4-Dihydroxymandelaldehyde. L-Noradrenaline + H2O + Oxygen <=> 3,4-Dihydroxymandelaldehyde + Ammonia + Hydrogen peroxide (R02532, EC 1.4.3.4). Catalysed by monoamine oxidase: PCH70_36170, PCH70_47670.
* 3,4-Dihydroxymandelaldehyde <=> L-Adrenaline. L-Adrenaline + H2O + Oxygen <=> 3,4-Dihydroxymandelaldehyde + Methylamine + Hydrogen peroxide (R02919, EC 1.4.3.4). Catalysed by monoamine oxidase: PCH70_36170, PCH70_47670.
* L-Metanephrine <=> 3-Methoxy-4-hydroxyphenylglycolaldehyde. L-Metanephrine + H2O + Oxygen <=> 3-Methoxy-4-hydroxyphenylglycolaldehyde + Hydrogen peroxide + Methylamine (R04894, EC 1.4.3.4). Catalysed by monoamine oxidase: PCH70_36170, PCH70_47670.
* 3,4-Dihydroxymandelaldehyde <=> 3,4-Dihydroxyphenylethyleneglycol. 3,4-Dihydroxyphenylethyleneglycol + NAD+ <=> 3,4-Dihydroxymandelaldehyde + NADH + H+ (R04880, EC 1.1.1.1). Catalysed by alcohol dehydrogenase: PCH70_44300; S-(hydroxymethyl)glutathione dehydrogenase / alcohol dehydrogenase: PCH70_12720; alcohol dehydrogenase: PCH70_40980.
* L-Normetanephrine <=> 3-Methoxy-4-hydroxyphenylglycolaldehyde. L-Normetanephrine + H2O + Oxygen <=> 3-Methoxy-4-hydroxyphenylglycolaldehyde + Ammonia + Hydrogen peroxide (R04893, EC 1.4.3.4). Catalysed by monoamine oxidase: PCH70_36170, PCH70_47670.
* 3'-Phosphoadenylyl sulfate <=> Adenylyl sulfate. 3'-Phosphoadenylyl sulfate + H2O <=> Adenylyl sulfate + Orthophosphate (R00508, EC 3.1.3.7). Catalysed by 3'(2'), 5'-bisphosphate nucleotidase: PCH70_50390.
* sn-Glycerol 3-phosphate <=> Glycerol. ATP + Glycerol <=> ADP + sn-Glycerol 3-phosphate (R00847, EC 2.7.1.30). Catalysed by glycerol kinase: PCH70_39880.
* sn-Glycerol 3-phosphate <=> 1-Acyl-sn-glycerol 3-phosphate. Acyl phosphate + sn-Glycerol 3-phosphate <=> 1-Acyl-sn-glycerol 3-phosphate + Orthophosphate (R12241, EC 2.3.1.275). Catalysed by acyl phosphate:glycerol-3-phosphate acyltransferase: PCH70_06050.
* 1,2-Diacyl-sn-glycerol <=> Phosphatidate. ATP + 1,2-Diacyl-sn-glycerol <=> ADP + Phosphatidate (R02240, EC 2.7.1.107). Catalysed by diacylglycerol kinase (ATP): PCH70_12900.
* 1-Aminocyclopropane-1-carboxylate <=> 2-Oxobutanoate. 1-Aminocyclopropane-1-carboxylate + H2O <=> 2-Oxobutanoate + Ammonia (R00997, EC 3.5.99.7). Catalysed by 1-aminocyclopropane-1-carboxylate deaminase: PCH70_15870.
* CDP-diacylglycerol <=> Phosphatidylglycerophosphate. CDP-diacylglycerol + sn-Glycerol 3-phosphate <=> CMP + Phosphatidylglycerophosphate (R01801, EC 2.7.8.5). Catalysed by CDP-diacylglycerol---glycerol-3-phosphate 3-phosphatidyltransferase: PCH70_27850.
* Glutathione <=> Cys-Gly. Glutathione + H2O <=> Cys-Gly + L-Glutamate (R00494, EC 3.4.19.13). Catalysed by gamma-glutamyltranspeptidase / glutathione hydrolase: PCH70_06770.
* Glutathione <=> (5-L-Glutamyl)-L-amino acid. Glutathione + L-Amino acid <=> Cys-Gly + (5-L-Glutamyl)-L-amino acid (R01262, EC 2.3.2.2). Catalysed by gamma-glutamyltranspeptidase / glutathione hydrolase: PCH70_06770.
* Glutathione <=> R-S-Glutathione. RX + Glutathione <=> Halide + R-S-Glutathione (R03522, EC 2.5.1.18). Catalysed by glutathione S-transferase: PCH70_16930.
* R-S-Glutathione <=> R-S-Cysteinylglycine. R-S-Glutathione + H2O <=> R-S-Cysteinylglycine + L-Glutamate (R03916, EC 2.3.2.2). Catalysed by gamma-glutamyltranspeptidase / glutathione hydrolase: PCH70_06770.
* L-Fucose <=> L-Fucono-1,5-lactone. L-Fucose + NAD+ <=> L-Fucono-1,5-lactone + NADH + H+ (R08926, EC 1.1.1.122). Catalysed by D-threo-aldose 1-dehydrogenase: PCH70_14120.
* (R)-Malate <=> Pyruvate. (R)-Malate + NAD+ <=> Pyruvate + CO2 + NADH + H+ (R00215, EC 1.1.1.83). Catalysed by tartrate dehydrogenase/decarboxylase / D-malate dehydrogenase: PCH70_07280, PCH70_08330.
* 4-Hydroxy-2-oxoglutarate <=> Glyoxylate. 4-Hydroxy-2-oxoglutarate <=> Pyruvate + Glyoxylate (R00470, EC 4.1.3.42). Catalysed by 2-dehydro-3-deoxyphosphogluconate aldolase / (4S)-4-hydroxy-2-oxoglutarate aldolase: PCH70_10710.
* L-Asparagine <=> L-Aspartate. L-Asparagine + H2O <=> L-Aspartate + Ammonia (R00485, EC 3.5.1.1). Catalysed by L-asparaginase: PCH70_51070.
* Nitrile <=> Ammonia. Nitrile + 2 H2O <=> Carboxylate + Ammonia (R00540, EC 3.5.5.1). Catalysed by nitrilase: PCH70_14830, PCH70_24550.
* ITP <=> IMP. ITP + H2O <=> IMP + Diphosphate (R00720, EC 3.6.1.66). Catalysed by XTP/dITP diphosphohydrolase: PCH70_48180; nucleoside triphosphate diphosphatase: PCH70_38100.
* ITP <=> IDP. ATP + IDP <=> ADP + ITP (R00722, EC 2.7.4.6). Catalysed by nucleoside-diphosphate kinase: PCH70_11390.
* Ethanol <=> Acetaldehyde. Ethanol + NADP+ <=> Acetaldehyde + NADPH + H+ (R00746, EC 1.1.1.2). Catalysed by alcohol dehydrogenase (NADP+): PCH70_22110, PCH70_27490, PCH70_30900.
* Ethanol <=> Acetaldehyde. Ethanol + NAD+ <=> Acetaldehyde + NADH + H+ (R00754, EC 1.1.1.1). Catalysed by alcohol dehydrogenase: PCH70_44300; S-(hydroxymethyl)glutathione dehydrogenase / alcohol dehydrogenase: PCH70_12720; alcohol dehydrogenase: PCH70_40980.
* D-Ribose <=> D-Ribose 5-phosphate. ATP + D-Ribose <=> ADP + D-Ribose 5-phosphate (R01051, EC 2.7.1.15). Catalysed by ribokinase: PCH70_28890.
* ADP-ribose <=> D-Ribose 5-phosphate. ADP-ribose + H2O <=> AMP + D-Ribose 5-phosphate (R01054, EC 3.6.1.13, 3.6.1.-). Catalysed by ADP-ribose diphosphatase: PCH70_05330; ADP compounds hydrolase: PCH70_50400.
* 2-Oxosuccinamate <=> Oxaloacetate. 2-Oxosuccinamate + H2O <=> Oxaloacetate + Ammonia (R00348, EC 3.5.1.3). Catalysed by omega-amidase: PCH70_11500.
* Acyl-[acyl-carrier protein] <=> trans-2,3-Dehydroacyl-[acyl-carrier protein]. Acyl-[acyl-carrier protein] + NADP+ <=> trans-2,3-Dehydroacyl-[acyl-carrier protein] + NADPH + H+ (R01404, EC 1.3.1.10). Catalysed by enoyl-[acyl-carrier protein] reductase I: PCH70_15600.
* D-Xylose <=> D-Xylulose (R01432, EC 5.3.1.5). Catalysed by xylose isomerase: PCH70_14530.
* Deoxycytidine <=> dCMP. dCMP + H2O <=> Deoxycytidine + Orthophosphate (R01664, EC 3.1.3.5). Catalysed by 5'-nucleotidase: PCH70_30150; 5'/3'-nucleotidase: PCH70_12760.
* (R)-S-Lactoylglutathione <=> (R)-Lactate. (R)-S-Lactoylglutathione + H2O <=> Glutathione + (R)-Lactate (R01736, EC 3.1.2.6). Catalysed by hydroxyacylglutathione hydrolase: PCH70_15680.
* 2-Keto-D-gluconic acid <=> D-Gluconic acid. D-Gluconic acid + NADP+ <=> 2-Keto-D-gluconic acid + NADPH + H+ (R01739, EC 1.1.1.215). Catalysed by glyoxylate/hydroxypyruvate/2-ketogluconate reductase: PCH70_09770.
* Quinate <=> 3-Dehydroquinate. Quinate + NAD+ <=> 3-Dehydroquinate + NADH + H+ (R01872, EC 1.1.1.24). Catalysed by quinate/shikimate dehydrogenase (NAD+): PCH70_29500.
* Quinate <=> 3-Dehydroquinate. Quinate + PQQ <=> PQQH2 + 3-Dehydroquinate (R01873, EC 1.1.5.8). Catalysed by quinate dehydrogenase (quinone): PCH70_28560.
* Imidazole-4-acetaldehyde <=> Imidazole-4-acetate. Imidazole-4-acetaldehyde + NAD+ + H2O <=> Imidazole-4-acetate + NADH + H+ (R04065, EC 1.2.1.3). Catalysed by aldehyde dehydrogenase (NAD+): PCH70_14200, PCH70_49560.
* N-Methylhistamine <=> Methylimidazole acetaldehyde. N-Methylhistamine + H2O + Oxygen <=> Methylimidazole acetaldehyde + Ammonia + Hydrogen peroxide (R04674, EC 1.4.3.4). Catalysed by monoamine oxidase: PCH70_36170, PCH70_47670.
* Nicotinamide-beta-riboside <=> Nicotinamide D-ribonucleotide. Nicotinamide D-ribonucleotide + H2O <=> Nicotinamide-beta-riboside + Orthophosphate (R02323, EC 3.1.3.5). Catalysed by 5'-nucleotidase: PCH70_30150; 5'/3'-nucleotidase: PCH70_12760.
* Nicotinamide D-ribonucleotide <=> NAD+. NAD+ + H2O <=> AMP + Nicotinamide D-ribonucleotide (R00103, EC 3.6.1.22, 3.6.1.9). Catalysed by NAD+ diphosphatase: PCH70_22330; nucleoside triphosphate diphosphatase: PCH70_38100.
* Nicotinamide D-ribonucleotide <=> NAD+. ATP + Nicotinamide D-ribonucleotide <=> Diphosphate + NAD+ (R00137, EC 2.7.7.18). Catalysed by nicotinate-nucleotide adenylyltransferase: PCH70_44790.
* Deoxyuridine <=> dUMP. dUMP + H2O <=> Deoxyuridine + Orthophosphate (R02102, EC 3.1.3.5). Catalysed by 5'-nucleotidase: PCH70_30150; 5'/3'-nucleotidase: PCH70_12760.
* (R)-Lactaldehyde <=> Methylglyoxal. (R)-Lactaldehyde + NAD+ <=> Methylglyoxal + NADH + H+ (R02527, EC 1.1.1.79). Catalysed by glyoxylate/hydroxypyruvate reductase: PCH70_02770.
* (R)-S-Lactoylglutathione <=> Methylglyoxal. (R)-S-Lactoylglutathione <=> Glutathione + Methylglyoxal (R02530, EC 4.4.1.5). Catalysed by lactoylglutathione lyase: PCH70_13980, PCH70_23050.
* 2-Deoxy-D-ribose 5-phosphate <=> Deoxyribose. 2-Deoxy-D-ribose 5-phosphate + ADP <=> Deoxyribose + ATP (R02750, EC 2.7.1.15). Catalysed by ribokinase: PCH70_28890.
* 3-Oxoacyl-[acyl-carrier protein] <=> (3R)-3-Hydroxyacyl-[acyl-carrier protein]. (3R)-3-Hydroxyacyl-[acyl-carrier protein] + NADP+ <=> 3-Oxoacyl-[acyl-carrier protein] + NADPH + H+ (R02767, EC 1.1.1.100). Catalysed by 3-oxoacyl-[acyl-carrier protein] reductase: PCH70_04000, PCH70_17350, PCH70_34640, PCH70_35160, PCH70_41890, PCH70_46360.
* (3R)-3-Hydroxyacyl-[acyl-carrier protein] <=> trans-2,3-Dehydroacyl-[acyl-carrier protein]. (3R)-3-Hydroxyacyl-[acyl-carrier protein] <=> trans-2,3-Dehydroacyl-[acyl-carrier protein] + H2O (R10208, EC 4.2.1.59). Catalysed by 3-hydroxyacyl-[acyl-carrier protein] dehydratase / trans-2-decenoyl-[acyl-carrier protein] isomerase: PCH70_30590; 3-hydroxyacyl-[acyl-carrier-protein] dehydratase: PCH70_12590.
* UDP-N-acetylmuramoyl-L-alanine <=> UDP-N-acetylmuramoyl-L-alanyl-D-glutamate. ATP + UDP-N-acetylmuramoyl-L-alanine + D-Glutamate <=> ADP + Orthophosphate + UDP-N-acetylmuramoyl-L-alanyl-D-glutamate (R02783, EC 6.3.2.9). Catalysed by UDP-N-acetylmuramoylalanine--D-glutamate ligase: PCH70_42340.
* UDP-N-acetylmuramoyl-L-alanyl-gamma-D-glutamyl-L-lysine <=> UDPMurNAc(oyl-L-Ala-D-gamma-Glu-L-Lys-D-Ala-D-Ala). ATP + UDP-N-acetylmuramoyl-L-alanyl-gamma-D-glutamyl-L-lysine + D-Alanyl-D-alanine <=> ADP + Orthophosphate + UDPMurNAc(oyl-L-Ala-D-gamma-Glu-L-Lys-D-Ala-D-Ala) (R04573, EC 6.3.2.10). Catalysed by UDP-N-acetylmuramoyl-tripeptide--D-alanyl-D-alanine ligase: PCH70_42360.
* XTP <=> Xanthosine 5'-phosphate. XTP + H2O <=> Xanthosine 5'-phosphate + Diphosphate (R02720, EC 3.6.1.66). Catalysed by XTP/dITP diphosphohydrolase: PCH70_48180.
* 5-Hydroxyindoleacetaldehyde <=> Serotonin. Serotonin + H2O + Oxygen <=> 5-Hydroxyindoleacetaldehyde + Ammonia + Hydrogen peroxide (R02908, EC 1.4.3.4). Catalysed by monoamine oxidase: PCH70_36170, PCH70_47670.
* 4-Trimethylammoniobutanal <=> 4-Trimethylammoniobutanoate. 4-Trimethylammoniobutanal + NAD+ + H2O <=> 4-Trimethylammoniobutanoate + NADH + H+ (R03283, EC 1.2.1.3). Catalysed by aldehyde dehydrogenase (NAD+): PCH70_14200, PCH70_49560.
* 2-Carboxy-2,5-dihydro-5-oxofuran-2-acetate <=> 3-Carboxy-cis,cis-muconate (R03307, EC 5.5.1.2). Catalysed by 3-carboxy-cis,cis-muconate cycloisomerase: PCH70_21460, PCH70_29570.
* 2-Carboxy-2,5-dihydro-5-oxofuran-2-acetate <=> 2-Oxo-2,3-dihydrofuran-5-acetate. 2-Carboxy-2,5-dihydro-5-oxofuran-2-acetate <=> 2-Oxo-2,3-dihydrofuran-5-acetate + CO2 (R03470, EC 4.1.1.44). Catalysed by 4-carboxymuconolactone decarboxylase: PCH70_29560.
* 3'-AMP <=> Adenosine. 3'-AMP + H2O <=> Adenosine + Orthophosphate (R01562, EC 3.1.3.6). Catalysed by 5'/3'-nucleotidase: PCH70_12760.
* 3'-UMP <=> Uridine. 3'-UMP + H2O <=> Uridine + Orthophosphate (R01877, EC 3.1.3.6). Catalysed by 5'/3'-nucleotidase: PCH70_12760.
* Glutaminyl-tRNA <=> L-Glutamine. ATP + L-Glutamine + tRNA(Gln) <=> AMP + Diphosphate + Glutaminyl-tRNA (R03652, EC 6.1.1.18). Catalysed by glutaminyl-tRNA synthetase: PCH70_15410.
* Aminoacetone <=> Methylglyoxal. Aminoacetone + H2O + Oxygen <=> Methylglyoxal + Ammonia + Hydrogen peroxide (R02529, EC 1.4.3.4). Catalysed by monoamine oxidase: PCH70_36170, PCH70_47670.
* Glutaminyl-tRNA <=> L-Glutamyl-tRNA(Gln). Glutaminyl-tRNA + L-Glutamate + Orthophosphate + ADP <=> L-Glutamyl-tRNA(Gln) + L-Glutamine + ATP + H2O (R03905, EC 6.3.5.7). Catalysed by aspartyl-tRNA(Asn)/glutamyl-tRNA(Gln) amidotransferase subunit C: PCH70_42980.
* 3'-CMP <=> Cytidine. 3'-CMP + H2O <=> Cytidine + Orthophosphate (R02370, EC 3.1.3.6). Catalysed by 5'/3'-nucleotidase: PCH70_12760.
* 2-Hydroxyglutarate <=> 2-Hydroxyglutaryl-CoA. Acetyl-CoA + 2-Hydroxyglutarate <=> Acetate + 2-Hydroxyglutaryl-CoA (R04000, EC 2.8.3.12). Catalysed by glutaconate CoA-transferase, subunit A: PCH70_41230; glutaconate CoA-transferase, subunit B: PCH70_41220.
* 2-Methylbut-2-enoyl-CoA <=> (S)-2-Methylbutanoyl-CoA. (S)-2-Methylbutanoyl-CoA + Acceptor <=> 2-Methylbut-2-enoyl-CoA + Reduced acceptor (R03172, EC 1.3.8.7). Catalysed by acyl-CoA dehydrogenase: PCH70_24710.
* O-1-Alk-1-enyl-2-acyl-sn-glycero-3-phosphoethanolamine <=> 1-Alkenyl-2-acylglycerol. O-1-Alk-1-enyl-2-acyl-sn-glycero-3-phosphoethanolamine + H2O <=> 1-Alkenyl-2-acylglycerol + Ethanolamine phosphate (R07381, EC 3.1.4.3). Catalysed by phospholipase C: PCH70_32990.
* 5-Hydroxyindoleacetaldehyde <=> 5-Hydroxyindoleacetate. 5-Hydroxyindoleacetaldehyde + NAD+ + H2O <=> 5-Hydroxyindoleacetate + H+ + NADH (R04903, EC 1.2.1.3). Catalysed by aldehyde dehydrogenase (NAD+): PCH70_14200, PCH70_49560.
* 5-Hydroxykynurenamine <=> 4,6-Dihydroxyquinoline. 5-Hydroxykynurenamine + H2O + Oxygen <=> 4,6-Dihydroxyquinoline + Ammonia + Hydrogen peroxide + H2O (R04908, EC 1.4.3.4). Catalysed by monoamine oxidase: PCH70_36170, PCH70_47670.
* Guanosine 3'-phosphate <=> Guanosine. Guanosine 3'-phosphate + H2O <=> Guanosine + Orthophosphate (R02148, EC 3.1.3.6). Catalysed by 5'/3'-nucleotidase: PCH70_12760.
* trans-3-Chloroacrylic acid <=> trans-3-Chloroallyl aldehyde. trans-3-Chloroallyl aldehyde + H2O <=> trans-3-Chloroacrylic acid + 2 H+ (R05237, EC 1.2.1.3). Catalysed by aldehyde dehydrogenase (NAD+): PCH70_14200, PCH70_49560.
* trans-3-Chloroallyl aldehyde <=> trans-3-Chloro-2-propene-1-ol. trans-3-Chloro-2-propene-1-ol + NAD+ <=> trans-3-Chloroallyl aldehyde + NADH + H+ (R05233, EC 1.1.1.1). Catalysed by alcohol dehydrogenase: PCH70_44300; S-(hydroxymethyl)glutathione dehydrogenase / alcohol dehydrogenase: PCH70_12720; alcohol dehydrogenase: PCH70_40980.
* cis-3-Chloroacrylic acid <=> cis-3-Chloroallyl aldehyde. cis-3-Chloroallyl aldehyde + H2O <=> cis-3-Chloroacrylic acid + 2 H+ (R05238, EC 1.2.1.3). Catalysed by aldehyde dehydrogenase (NAD+): PCH70_14200, PCH70_49560.
* cis-3-Chloroallyl aldehyde <=> cis-3-Chloro-2-propene-1-ol. cis-3-Chloro-2-propene-1-ol + NAD+ <=> cis-3-Chloroallyl aldehyde + NADH + H+ (R05234, EC 1.1.1.1). Catalysed by alcohol dehydrogenase: PCH70_44300; S-(hydroxymethyl)glutathione dehydrogenase / alcohol dehydrogenase: PCH70_12720; alcohol dehydrogenase: PCH70_40980.
* Chloroacetic acid <=> Chloroacetaldehyde. Chloroacetaldehyde + NAD+ + H2O <=> Chloroacetic acid + NADH + H+ (R05286, EC 1.2.1.3). Catalysed by aldehyde dehydrogenase (NAD+): PCH70_14200, PCH70_49560.
* D-Galactarate <=> 5-Dehydro-4-deoxy-D-glucarate. D-Galactarate <=> 5-Dehydro-4-deoxy-D-glucarate + H2O (R05608, EC 4.2.1.42). Catalysed by galactarate dehydratase: PCH70_07110.
* (R,R)-Tartaric acid <=> 2-Hydroxy-3-oxosuccinate. (R,R)-Tartaric acid + NAD+ <=> 2-Hydroxy-3-oxosuccinate + NADH + H+ (R06180, EC 1.1.1.93). Catalysed by tartrate dehydrogenase/decarboxylase / D-malate dehydrogenase: PCH70_07280, PCH70_08330.
* Ethanol <=> Acetaldehyde. Ethanol + Ubiquinone <=> Acetaldehyde + Ubiquinol (R09479, EC 1.1.5.5). Catalysed by alcohol dehydrogenase (quinone), cytochrome c subunit: PCH70_27520.
* 1D-chiro-Inositol <=> 1-Keto-D-chiro-inositol. 1D-chiro-Inositol + NAD+ <=> 1-Keto-D-chiro-inositol + NADH + H+ (R09951, EC 1.1.1.369). Catalysed by myo-inositol 2-dehydrogenase / D-chiro-inositol 1-dehydrogenase: PCH70_26740.
* 1-Keto-D-chiro-inositol <=> 2,4,6/3,5-Pentahydroxycyclohexanone (R09952, EC 5.3.99.11). Catalysed by 2-keto-myo-inositol isomerase: PCH70_17480.
* Linamarin <=> Acetone cyanohydrin. Linamarin + H2O <=> Acetone cyanohydrin + beta-D-Glucose (R10040, EC 3.2.1.21). Catalysed by beta-glucosidase: PCH70_19390, PCH70_26710, PCH70_41030.
* Biotin sulfoxide <=> Biotin. Biotin sulfoxide + NADPH + H+ <=> Biotin + NADP+ + H2O (R10127, EC 1.-.-.-). Catalysed by biotin/methionine sulfoxide reductase: PCH70_37040.
* L-Allothreonine <=> L-2-Amino-3-oxobutanoic acid. L-Allothreonine + NADP+ <=> L-2-Amino-3-oxobutanoic acid + NADPH + H+ (R10851, EC 1.1.1.381). Catalysed by 3-hydroxy acid dehydrogenase / malonic semialdehyde reductase: PCH70_05870.
* gamma-L-Glutamyl-L-2-aminobutyrate <=> Ophthalmate. ATP + gamma-L-Glutamyl-L-2-aminobutyrate + Glycine <=> ADP + Orthophosphate + Ophthalmate (R10994, EC 6.3.2.3). Catalysed by glutathione synthase: PCH70_48010.
* H. pylori KDO2-lipid IVA <=> Stearoyl-KDO2-lipid IVA. Octadecanoyl-[acyl-carrier protein] + H. pylori KDO2-lipid IVA <=> Stearoyl-KDO2-lipid IVA + Acyl-carrier protein (R12193, EC 2.3.1.-). Catalysed by Kdo2-lipid IVA lauroyltransferase/acyltransferase: PCH70_00150.
* Acyl-[acyl-carrier protein] <=> Acyl phosphate. Acyl-[acyl-carrier protein] + Orthophosphate <=> Acyl phosphate + Acyl-carrier protein (R12240, EC 2.3.1.274). Catalysed by phosphate acyltransferase: PCH70_34660.
* Daidzin <=> Daidzein. Daidzin + H2O <=> Daidzein + beta-D-Glucose (R13051, EC 3.2.1.21). Catalysed by beta-glucosidase: PCH70_19390, PCH70_26710, PCH70_41030.
* Acyl-[acyl-carrier protein] + Malonyl-[acyl-carrier protein] <=> 3-Oxoacyl-[acyl-carrier protein] + CO2 + Acyl-carrier protein (R02768, EC 2.3.1.179, 2.3.1.41). Catalysed by 3-oxoacyl-[acyl-carrier-protein] synthase I: PCH70_04020, PCH70_30600; 3-oxoacyl-[acyl-carrier-protein] synthase II: PCH70_03990, PCH70_20990, PCH70_34620.

[Other genes on the map]
* PCH70_03060: fatty acid desaturase [K00507; EC 1.14.19.1]
* PCH70_51640: F0F1 ATP synthase subunit delta [K02113]
* PCH70_00580: cytochrome c oxidase assembly protein [K02258]
* PCH70_05090: ADP-heptose:LPS heptosyltransferase II [K02843; EC 2.4.99.24]
* PCH70_17340: cytochrome c2 [K08738]
* PCH70_03700: hypothetical protein [K21830; EC 3.1.3.75]

[Modules complete in this genome]
* Valine/isoleucine biosynthesis, pyruvate => valine / 2-oxobutanoate => isoleucine (M00019)
* Shikimate pathway, phosphoenolpyruvate + erythrose-4P => chorismate (M00022)
* Tryptophan biosynthesis, chorismate => tryptophan (M00023)
* Phenylalanine biosynthesis, chorismate => phenylpyruvate => phenylalanine (M00024)
* Riboflavin biosynthesis, plants and bacteria, GTP => riboflavin/FMN/FAD (M00125)
* Histidine biosynthesis, PRPP => histidine (M00026)
* Ornithine biosynthesis, glutamate => ornithine (M00028)
* De novo purine biosynthesis, PRPP + glutamine => IMP (M00048)
* Adenine ribonucleotide biosynthesis, IMP => ADP,ATP (M00049)
* Guanine ribonucleotide biosynthesis, IMP => GDP,GTP (M00050)
* Polyamine biosynthesis, arginine => ornithine => putrescine (M00134)
* Deoxyribonucleotide biosynthesis, ADP/GDP/CDP/UDP => dATP/dGTP/dCTP/dUTP (M00053)
* Methionine salvage pathway (M00034)
* Leucine degradation, leucine => acetoacetate + acetyl-CoA (M00036)
* Tyrosine biosynthesis, chorismate => arogenate => tyrosine (M00040)
* beta-Oxidation, acyl-CoA synthesis (M00086)
* Histidine degradation, histidine => N-formiminoglutamate => glutamate (M00045)
* NADH:quinone oxidoreductase, prokaryotes (M00144)
* Citrate cycle, first carbon oxidation, oxaloacetate => 2-oxoglutarate (M00010)
* Citrate cycle, second carbon oxidation, 2-oxoglutarate => oxaloacetate (M00011)
* Glycolysis, core module involving three-carbon compounds (M00002)
* Gluconeogenesis, oxaloacetate => fructose-6P (M00003)
* PRPP biosynthesis, ribose-5P => PRPP (M00005)
* Ubiquinone biosynthesis, prokaryotes, chorismate (+ polyprenyl-PP) => ubiquinol (M00117)
* Entner-Doudoroff pathway, glucose-6P => glyceraldehyde-3P + pyruvate (M00008)
* Lysine biosynthesis, succinyl-DAP pathway, aspartate => lysine (M00016)
* Coenzyme A biosynthesis, pantothenate => CoA (M00120)
* Cobalamin biosynthesis, cobyrinate a,c-diamide => cobalamin (M00122)
* Biotin biosynthesis, pimeloyl-ACP/CoA => biotin (M00123)
* Assimilatory sulfate reduction, sulfate => H2S (M00176)
* Purine degradation, xanthine => urea (M00546)
* UDP-Glc biosynthesis, Glc => UDP-Glc (M00549)
* Galactonate degradation, De Ley-Doudoroff pathway, galactonate => glycerate-3P (M00552)
* Glycine cleavage system (M00621)
* Isoleucine biosynthesis, threonine => 2-oxobutanoate => isoleucine (M00570)
* Pimeloyl-ACP biosynthesis, BioC-BioH pathway, malonyl-ACP => pimeloyl-ACP (M00572)
* Leucine biosynthesis, 2-oxoisovalerate => 2-oxoisocaproate (M00432)
* Fatty acid biosynthesis, initiation (M00082)
* Fatty acid biosynthesis, elongation (M00083)
* Pyruvate oxidation, pyruvate => acetyl-CoA (M00307)
* beta-Oxidation (M00087)
* Phosphatidylethanolamine (PE) biosynthesis, PA => PS => PE (M00093)
* dTDP-L-Rha biosynthesis, Glc-1P => dTDP-L-Rha (M00793)
* Arginine succinyltransferase pathway, arginine => glutamate (M00879)
* Pyrimidine deoxyribonucleotide biosynthesis, UDP => dTTP (M00938)
* Betaine degradation, bacteria, betaine => pyruvate (M00975)
* Lysine degradation, bacteria, L-lysine => glutarate => succinate/acetyl-CoA (M00957)
* Guanine ribonucleotide degradation, GMP => Urate (M00959)
* UDP-GlcNAc biosynthesis, prokaryotes, Fru-6P => UDP-GlcNAc (M00909)
* Adenine ribonucleotide degradation, AMP => Urate (M00958)
* UDP-MurNAc biosynthesis, Fru-6P => UDP-MurNAc (M00995)
* PreQ1 biosynthesis, GTP => 7-Aminomethyl-7-deazaguanine (M00988)
* Methylcitrate cycle (M00982)
* GDP-Man biosynthesis, Fru-6P => GDP-Man (M01000)
* GDP-D-Rha biosynthesis, GDP-Man => GDP-D-Rha (M01018)
